Glycerolipid metabolism in Lacticaseibacillus rhamnosus
Subsystem of Lactobacillus rhamnosus strain Lrh30 (Tjmoutinho/Lactobacillus), a genome-scale metabolic model of Lacticaseibacillus rhamnosus. It holds 3 reactions and 5 genes.
The model file names no subsystems; reactions are grouped by the subsystem or pathway that their identifiers have in BiGG, VMH, KEGG or MetaCyc, so a group may be only a fragment of its pathway.

1. glycerol:NAD+ 2-oxidoreductase (rxn00762_c), EC 1.1.1.6
   NAD + Glycerol <-> NADH + H+ + Glycerone  (cytosol)
   Genes: 47715_._156_._peg_._1066 or 47715_._156_._peg_._1066

2. ATP:glycerol 3-phosphotransferase (rxn00615_c), EC 2.7.1.30
   ATP + Glycerol <-> ADP + H+ + Glycerol-3-phosphate  (cytosol)
   Genes: 47715_._156_._peg_._2694 or 47715_._156_._peg_._902

3. Glycerol:NAD+ oxidoreductase (rxn00763_c), EC 1.1.1.-, 1.1.1.1, 1.1.1.21
   NAD + Glycerol <-> NADH + H+ + D-Glyceraldehyde  (cytosol)
   Genes: 47715_._156_._peg_._2687 or 47715_._156_._peg_._2717